Vitamin B2 metabolism in Lactobacillus casei 21 1
Subsystem of AGORA2 Lactobacillus casei 21 1, a genome-scale metabolic model of Lactobacillus casei 21 1, version 2.01. It holds 4 reactions and 4 genes.
Reactions are grouped by the subsystem they have in other AGORA2 strains.

reaction | equation | compartment | EC | gene rule | PMID
Ferroxidase | 4 Fe2+ + 4 proton + O2 → 4 Fe3+ + 2 Water | cytoplasm | 1.16.3.1 | LCA211_RS13810 | -
GTP diphosphokinase | ATP + GTP → AMP + Guanosine 3-diphosphate 5-triphosphate + proton | cytoplasm | 2.7.6.5 | WP_003564145.1 or LCA211_RS10410 | -
Riboflavin Kinase | ATP + Riboflavin → ADP + FMN + proton | cytoplasm | 2.7.1.26 | 1051651.3.1575_17_19.peg | -
FMN Adenylyltransferase | ATP + FMN + proton → Flavin adenine dinucleotide oxidized + Diphosphate | cytoplasm | 2.7.7.2 | 1051651.3.1575_17_19.peg | -